One subsystem of iNS937 (AdrianoSilva19/Lipid_GEM), a genome-scale metabolic model of an organism or community that the file does not name: 10 reactions and 9 genes.

1. acetyl-CoA synthetase, EC 6.2.1.1
   Acetate + ATP + CoA → Acetyl-CoA + AMP + Diphosphate  (cytoplasm)
   Genes: evm.model.NODE_611_length_17596_cov_38.634293.6 or NSV4U000569.m.15014

2. malate dehydrogenase, chloroplast, EC 1.1.1.299, 1.1.1.37
   H+ + NADH + Oxaloacetate ⇌ L-Malate + NAD+  (H)
   Genes: evm.model.NODE_19565_length_3302_cov_47.108723.3

3. malate dehydrogenase, mitochondrial, EC 1.1.1.299, 1.1.1.37
   H+ + NADH + Oxaloacetate ⇌ L-Malate + NAD+  (mitochondrion)
   Genes: evm.model.NODE_13541_length_57368_cov_30.726921.13

4. fumarate hydratase, EC 4.2.1.2
   Fumarate + H2O ⇌ L-Malate  (mitochondrion)
   Genes: evm.model.NODE_7530_length_125968_cov_28.826210.11

5. malate dehydrogenase (NAD)
   H+ + NADH + Oxaloacetate ⇌ L-Malate + NAD+  (peroxisome)
   Genes: evm.model.NODE_19565_length_3302_cov_47.108723.3

6. Aconitate hydratase, mitochondrial, EC 4.2.1.3
   Citrate ⇌ Isocitrate  (mitochondrion)
   Genes: evm.model.NODE_7530_length_125968_cov_28.826210.14

7. isocitrate dehydrogenase (NADP)
   Isocitrate + NADP+ ⇌ 2-Oxoglutarate + CO2 + NADPH  (cytoplasm)
   Genes: NSV4U000072.m.13948

8. Isocitrate dehydrogenase (NADP+), reversible, EC 1.1.1.42
   Isocitrate + NADP+ ⇌ 2-Oxoglutarate + CO2 + NADPH  (H)
   Genes: NSV4U000072.m.13948

9. succinyl-CoA ligase (ADP-forming), EC 6.2.1.5
   ATP + CoA + H+ + Succinate ⇌ ADP + Phosphate + Succinyl-CoA  (mitochondrion)
   Genes: evm.model.NODE_992_length_13042_cov_28.418264.3 and NSV4U005107.m.22475

10. Pyruvate synthase, EC 1.2.7.1, 1.2.7.11
   Acetyl-CoA + CO2 + 2 Reduced ferredoxin → CoA + 2 Oxidized ferredoxin + 3 H+ + Pyruvate  (H)

Subsystem: CO2 fixation